Thiamine metabolism in Helicobacter pylori UM032
Subsystem of 1311573.5 (emmamglass/PATHGENN), a genome-scale metabolic model of Helicobacter pylori UM032. It holds 10 reactions and 8 genes.
The model file names no subsystems; reactions are grouped by the subsystem or pathway that their identifiers have in BiGG, VMH, KEGG or MetaCyc, so a group may be only a fragment of its pathway.
Gene identifiers with a prefix, such as hpyr:K747_04580, appear to be sequence matches in KEGG and can belong to other species.

1. Thiamin Hydrolase (rxn32104_c), EC 3.5.99.2
   Toxopyrimidine + 4-Methyl-5--2-hydroxyethyl-thiazole → Thiamin + H2O  (cytosol)
   Genes: hpyr:K747_04580

2. Thiamine Pyrophosphokinase (rxn32226_c), EC 2.7.6.2
   ATP + Thiamin ⇌ AMP + TPP + H+  (cytosol)
   Genes: hpyr:K747_12780

3. Thiamin Diphosphate Phosphohydrolase (rxn31790_c), EC 3.6.1.15
   H2O + TPP ⇌ Phosphate + H+ + Thiamine phosphate  (cytosol)
   Genes: psuu:Psuf_007680

4. Tmp-Ppase (rxn29006_c), EC 2.5.1.3
   4-Methyl-5--2-phosphoethyl-thiazole + 4-Amino-2-methyl-5-diphosphomethylpyrimidine + H+ ⇌ Thiamine phosphate + PPi  (cytosol)
   Genes: hpyr:K747_12085

5. ATP:thiamin-phosphate phosphotransferase (rxn38718_c), EC 2.7.4.16
   ATP + Thiamine phosphate → TPP + ADP  (cytosol)
   Genes: vpr:Vpar_1042

6. Rxnqt-4191.D (rxn33098_c), EC 3.1.3.-, 3.1.3.100, 3.1.3.2
   H2O + Thiamine phosphate → Phosphate + H+ + Thiamin  (cytosol)
   Genes: psuu:Psuf_007680

7. Hydroxymethylpyrimidine Kinase (Phosphorylating) (rxn28046_c), EC 2.7.1.49
   ATP + Toxopyrimidine ⇌ ADP + H+ + 4-Amino-5-phosphomethyl-2-methylpyrimidine  (cytosol)
   Genes: hpyr:K747_11200

8. Hydroxymethylpyrimidine Phosphokinase (rxn28109_c), EC 2.7.4.7
   4-Amino-5-phosphomethyl-2-methylpyrimidine + ATP ⇌ ADP + 4-Amino-2-methyl-5-diphosphomethylpyrimidine  (cytosol)
   Genes: hpyr:K747_11200

9. Hydroxyethylthiazole Kinase (rxn31983_c), EC 2.7.1.50
   ATP + 4-Methyl-5--2-hydroxyethyl-thiazole ⇌ ADP + H+ + 4-Methyl-5--2-phosphoethyl-thiazole  (cytosol)
   Genes: hpyr:K747_11195

10. 1-Deoxy-D-Xylulose-5-Phosphate Synthase (rxn27845_c), EC 2.2.1.7
   Pyruvate + H+ + Glyceraldehyde3-phosphate → CO2 + 1-deoxy-D-xylulose5-phosphate  (cytosol)
   Genes: heq:HPF32_0955